One subsystem of Path2Models BMID000000141069, a genome-scale metabolic model of Salmonella enterica subsp. arizonae serovar 62:z4,z23:- str. RSK2980: 2 reactions and 8 genes.
The model assigns no subsystems; reactions are grouped by the KEGG pathway of their KEGG reaction, so a group may be only a fragment of its pathway. Arrows are two-way because the pipeline did not curate directions.

1. D-alanine:D-alanine ligase (ADP-forming), EC 6.3.2.4
   H(+) + D-alanyl-D-alanine + ADP + phosphate ⇌ 2 D-alanine zwitterion + ATP  (intracellular)
   Genes: SARI_02546 or SARI_02871 or MetaCyc_GH9O_163_MONOMER or MetaCyc_GH9O_3205_MONOMER

2. alanine racemase, EC 5.1.1.1
   D-alanine zwitterion ⇌ L-alanine zwitterion  (intracellular)
   Genes: SARI_01137 or SARI_03431 or MetaCyc_GH9O_1415_MONOMER or MetaCyc_GH9O_5220_MONOMER

Genes: SARI_02546, SARI_02871, MetaCyc_GH9O_163_MONOMER, MetaCyc_GH9O_3205_MONOMER, SARI_01137, SARI_03431, MetaCyc_GH9O_1415_MONOMER, MetaCyc_GH9O_5220_MONOMER

Subsystem: D-Alanine metabolism